One subsystem of ModelinRefCondition_ump (SystemsBioinformatics/cbmpy), a genome-scale metabolic model of an organism or community that the file does not name: 3 reactions.
The model file names no subsystems; reactions are grouped by the subsystem or pathway that their identifiers have in BiGG, VMH, KEGG or MetaCyc, so a group may be only a fragment of its pathway.

- Glycerol 3-phosphate + ADPglucose => ADP + H+ + 2-(beta-D-Glucosyl)-sn-glycerol 3-phosphate in the cytosol. glucosylglycerol-phosphate synthase (EC 2.4.1.213), no gene assigned.
- H2O + 2-(beta-D-Glucosyl)-sn-glycerol 3-phosphate => Phosphate + 2-(beta-D-Glucosyl)-sn-glycerol in the cytosol. glucosylglycerol 3-phosphatase (EC 3.1.3.69), no gene assigned.
- H2O + Maltose => 2 D-Glucose in the cytosol. alpha-glucosidase (EC 3.2.1.20), no gene assigned.

Subsystem: Starch and sucrose metabolism